Riboflavin metabolism in Mycoplasma putrefaciens (strain ATCC 15718 / NCTC 10155 / C30 KS-1 / KS-1)
Subsystem of Path2Models BMID000000141299, a genome-scale metabolic model of Mycoplasma putrefaciens (strain ATCC 15718 / NCTC 10155 / C30 KS-1 / KS-1). It holds 4 reactions and 5 genes.
The model assigns no subsystems; reactions are grouped by the KEGG pathway of their KEGG reaction, so a group may be only a fragment of its pathway. Arrows are two-way because the pipeline did not curate directions.

1. ATP:FMN adenylyltransferase, EC 2.7.7.2
   H(+) + ATP + flavin mononucleotide <-> diphosphate(3-) + FAD  (intracellular)
   Genes: MPUT_0446 or MPUT_0467 or MetaCyc_GJUK_446_MONOMER
   KEGG R00161

2. ATP:riboflavin 5'-phosphotransferase, EC 2.7.1.26
   H(+) + flavin mononucleotide + ADP <-> riboflavin + ATP  (intracellular)
   Genes: MPUT_0446 or MPUT_0467 or MetaCyc_GJUK_446_MONOMER or MetaCyc_GJUK_467_MONOMER
   KEGG R00549

3. CTP:riboflavin 5'-phosphotransferase, EC 2.7.1.161
   H(+) + CDP + flavin mononucleotide <-> riboflavin + CTP(3-)  (intracellular)
   Genes: MPUT_0446 or MPUT_0467
   KEGG R08574

4. FMNH2:NAD+ oxidoreductase, EC 1.5.1.-, 1.5.1.29, 1.5.1.39, 1.5.1.41, 1.5.1.42
   2 H(+) + NADH(2-) + flavin mononucleotide <-> FMNH2 + NAD(+)  (intracellular)
   Genes: MetaCyc_GJUK_113_MONOMER
   KEGG R05705